Nucleotide metabolism - Bos javanicus (banteng)
KEGG pathway bjv01232
Organism: Bos javanicus (banteng) (Eukaryotes > Animals > Mammals > Artiodactyla)
The steps and any description are KEGG's general ones. This genome's genes are matched to them by orthology.
Only part of this genome's gene assignments is listed here.
Class: Pathway map

Deoxyribonucleotide biosynthesis, ADP/GDP/CDP/UDP => dATP/dGTP/dCTP/dUTP (module M00053, complete in this genome):
1. ADP => dADP. dADP + Thioredoxin disulfide + H2O <=> Thioredoxin + ADP (R02017, EC 1.17.4.1). Catalysed by ribonucleoside-diphosphate reductase subunit M1: RRM1 (133226782); ribonucleoside-diphosphate reductase subunit M2: RRM2 (133257452), RRM2B (133260658).
2. dADP <=> dATP. ATP + dADP <=> ADP + dATP (R01137, EC 2.7.4.6). Catalysed by nucleoside-diphosphate kinase: NME7 (133227711), NME2 (133232206), NME1 (133232207), NME6 (133235430), NME4 (133238027), NME3 (133238091).
3. New starting compound: GDP => dGDP. dGDP + Thioredoxin disulfide + H2O <=> GDP + Thioredoxin (R02019, EC 1.17.4.1). Catalysed by ribonucleoside-diphosphate reductase subunit M1: RRM1; ribonucleoside-diphosphate reductase subunit M2: RRM2, RRM2B.
4. dGDP <=> dGTP. ATP + dGDP <=> ADP + dGTP (R01857, EC 2.7.4.6). Catalysed by nucleoside-diphosphate kinase: NME7, NME2, NME1, NME6, NME4, NME3.
5. New starting compound: CDP => dCDP. dCDP + Thioredoxin disulfide + H2O <=> Thioredoxin + CDP (R02024, EC 1.17.4.1). Catalysed by ribonucleoside-diphosphate reductase subunit M1: RRM1; ribonucleoside-diphosphate reductase subunit M2: RRM2, RRM2B.
6. dCDP <=> dCTP. ATP + dCDP <=> ADP + dCTP (R02326, EC 2.7.4.6). Catalysed by nucleoside-diphosphate kinase: NME7, NME2, NME1, NME6, NME4, NME3.
7. New starting compound: UDP <=> dUDP. dUDP + Thioredoxin disulfide + H2O <=> Thioredoxin + UDP (R02018, EC 1.17.4.1). Catalysed by ribonucleoside-diphosphate reductase subunit M1: RRM1; ribonucleoside-diphosphate reductase subunit M2: RRM2, RRM2B.
8. dUDP <=> dUTP. ATP + dUDP <=> ADP + dUTP (R02331, EC 2.7.4.6). Catalysed by nucleoside-diphosphate kinase: NME7, NME2, NME1, NME6, NME4, NME3.

Adenine ribonucleotide biosynthesis, IMP => ADP,ATP (module M00049, complete in this genome):
1. IMP => N6-(1,2-Dicarboxyethyl)-AMP. GTP + IMP + L-Aspartate <=> GDP + Orthophosphate + N6-(1,2-Dicarboxyethyl)-AMP (R01135, EC 6.3.4.4). Catalysed by adenylosuccinate synthase: ADSS2 (133227683), ADSS1 (133234665).
2. N6-(1,2-Dicarboxyethyl)-AMP => AMP. N6-(1,2-Dicarboxyethyl)-AMP <=> Fumarate + AMP (R01083, EC 4.3.2.2). Catalysed by adenylosuccinate lyase: ADSL (133248423).
3. AMP <=> ADP. ATP + AMP <=> 2 ADP (R00127, EC 2.7.4.3). Catalysed by adenylate kinase: AK6 (133233497). Alternatively: Nucleoside triphosphate + AMP <=> NDP + ADP (R00333, EC 2.7.4.10). Catalysed by nucleoside-triphosphate--adenylate kinase: AK3 (133252635).
4. ADP <=> ATP. ATP + NDP <=> ADP + Nucleoside triphosphate (R00331, EC 2.7.4.6). Catalysed by nucleoside-diphosphate kinase: NME7, NME2, NME1, NME6, NME4, NME3.

Pyrimidine ribonucleotide biosynthesis, UMP => UDP/UTP,CDP/CTP (module M00052, complete in this genome):
1. UMP <=> UDP. ATP + UMP <=> ADP + UDP (R00158, EC 2.7.4.14). Catalysed by UMP-CMP kinase: CMPK1 (133244631).
2. UDP <=> UTP. ATP + UDP <=> ADP + UTP (R00156, EC 2.7.4.6). Catalysed by nucleoside-diphosphate kinase: NME7, NME2, NME1, NME6, NME4, NME3.
3. UTP => CTP. ATP + UTP + Ammonia <=> ADP + Orthophosphate + CTP (R00571, EC 6.3.4.2). Catalysed by CTP synthase: CTPS2 (133242079), CTPS1 (133244752). Alternatively: ATP + UTP + L-Glutamine + H2O <=> ADP + Orthophosphate + CTP + L-Glutamate (R00573, EC 6.3.4.2). Catalysed by CTP synthase: CTPS2, CTPS1.
4. CTP <=> CDP. ATP + CDP <=> ADP + CTP (R00570, EC 2.7.4.6). Catalysed by nucleoside-diphosphate kinase: NME7, NME2, NME1, NME6, NME4, NME3.

Adenine ribonucleotide degradation, AMP => Urate (module M00958, partly present):
1. AMP => IMP. AMP + H2O <=> IMP + Ammonia (R00181, EC 3.5.4.6). Catalysed by AMP deaminase: AMPD3 (133261949).
2. IMP => Inosine. IMP + H2O <=> Inosine + Orthophosphate (R01126, EC 3.1.3.5). Catalysed by 5'-nucleotidase: NT5M (133232187), NT5C (133232889), NT5C2 (133239357), NT5C1A (133244788), NT5DC4 (133256586), NT5C1B (133257404).
3. From the substrate of step 1: AMP => Adenosine. AMP + H2O <=> Adenosine + Orthophosphate (R00183, EC 3.1.3.5). Catalysed by 5'-nucleotidase: NT5M, NT5C, NT5C2, NT5C1A, NT5DC4, NT5C1B.
4. Adenosine => Inosine. Reaction R01560.
5. Inosine <=> Hypoxanthine. Reaction R01863.
6. Hypoxanthine => Xanthine. Hypoxanthine + NAD+ + H2O <=> Xanthine + NADH + H+ (R01768, EC 1.17.1.4). Catalysed by xanthine dehydrogenase/oxidase: XDH (133256862). Alternatively: Hypoxanthine + Oxygen + H2O <=> Xanthine + Hydrogen peroxide (R01769, EC 1.17.3.2). Catalysed by xanthine dehydrogenase/oxidase: XDH.
7. Xanthine => Urate. Xanthine + NAD+ + H2O <=> Urate + NADH + H+ (R02103, EC 1.17.1.4). Catalysed by xanthine dehydrogenase/oxidase: XDH. Alternatively: Xanthine + H2O + Oxygen <=> Urate + Hydrogen peroxide (R02107, EC 1.17.3.2). Catalysed by xanthine dehydrogenase/oxidase: XDH.

Pyrimidine deoxyribonucleotide biosynthesis, UDP => dTTP (module M00938, partly present):
1. UDP <=> dUDP. Reaction R02018 (RRM1, RRM2, RRM2B), as in step 7 of module M00053.
2. dUDP <=> dUTP. Reaction R02331 (NME7, NME2, NME1, NME6, NME4, NME3), as in step 8 of module M00053.
3. dUTP => dUMP. Reaction R02100.
4. dUMP => dTMP. Reaction R02101 or R06613.
5. dTMP => dTDP. ATP + dTMP <=> ADP + dTDP (R02094, EC 2.7.4.9). Catalysed by dTMP kinase: DTYMK (133245007).
6. dTDP <=> dTTP. ATP + dTDP <=> ADP + dTTP (R02093, EC 2.7.4.6). Catalysed by nucleoside-diphosphate kinase: NME7, NME2, NME1, NME6, NME4, NME3.

Guanine ribonucleotide biosynthesis, IMP => GDP,GTP (module M00050, partly present):
1. IMP => Xanthosine 5'-phosphate. Reaction R01130.
2. Xanthosine 5'-phosphate => GMP. ATP + Xanthosine 5'-phosphate + Ammonia <=> AMP + Diphosphate + GMP (R01230, EC 6.3.5.2). Catalysed by GMP synthase (glutamine-hydrolysing): GMPS (133248095). Alternatively: ATP + Xanthosine 5'-phosphate + L-Glutamine + H2O <=> AMP + Diphosphate + GMP + L-Glutamate (R01231, EC 6.3.5.2). Catalysed by GMP synthase (glutamine-hydrolysing): GMPS.
3. GMP <=> GDP. Reaction R00332.
4. GDP <=> GTP. ATP + GDP <=> ADP + GTP (R00330, EC 2.7.4.6). Catalysed by nucleoside-diphosphate kinase: NME7, NME2, NME1, NME6, NME4, NME3.

Guanine ribonucleotide degradation, GMP => Urate (module M00959, partly present):
1. GMP => Guanosine. GMP + H2O <=> Guanosine + Orthophosphate (R01227, EC 3.1.3.5). Catalysed by 5'-nucleotidase: NT5M, NT5C, NT5C2, NT5C1A, NT5DC4, NT5C1B.
2. Guanosine <=> Guanine. Reaction R02147.
3. Guanine => Xanthine. Guanine + H2O <=> Xanthine + Ammonia (R01676, EC 3.5.4.3). Catalysed by guanine deaminase: GDA (133252700).
4. Xanthine => Urate. Reaction R02103 (XDH), as in step 7 of module M00958. Alternatively: Reaction R02107 (XDH), as in step 7 of module M00958.

Further reactions:
  ADP => AMP. ADP + H2O <=> AMP + Orthophosphate (R00122, EC 3.6.1.5). Catalysed by apyrase: ENTPD3 (133235089), ENTPD1 (133239220), ENTPD8 (133257837).
  Adenine <=> AMP. AMP + Diphosphate <=> Adenine + 5-Phospho-alpha-D-ribose 1-diphosphate (R00190, EC 2.4.2.7). Catalysed by adenine phosphoribosyltransferase: APRT (133230101).
  GDP => GMP. GDP + H2O <=> GMP + Orthophosphate (R00328, EC 3.6.1.5, 3.6.1.6). Catalysed by apyrase: ENTPD3, ENTPD1, ENTPD8; ectonucleoside triphosphate diphosphohydrolase 5/6: ENTPD5 (133254954), ENTPD6 (133259224); soluble calcium-activated nucleotidase 1: CANT1 (133231448); ectonucleoside triphosphate diphosphohydrolase 4: ENTPD4 (133252871).
  GMP => IMP. IMP + Ammonia + NADP+ <=> GMP + NADPH + H+ (R01134, EC 1.7.1.7). Catalysed by GMP reductase: GMPR (133236661), GMPR2 (133255782).
  Deoxyguanosine => dGMP. ATP + Deoxyguanosine <=> ADP + dGMP (R01967, EC 2.7.1.113). Catalysed by deoxycitidine/deoxyadenosine/deoxyguanosine kinase: DCK (133249670); deoxyguanosine kinase: DGUOK (133256812).
  dGMP => Deoxyguanosine. dGMP + H2O <=> Deoxyguanosine + Orthophosphate (R01968, EC 3.1.3.5, 3.1.3.89). Catalysed by 5'-nucleotidase: NT5M, NT5C, NT5C2, NT5C1A, NT5DC4, NT5C1B; 5'-deoxynucleotidase: HDDC2 (133253752).
  CDP => CMP. CDP + H2O <=> CMP + Orthophosphate (R00514, EC 3.6.1.5). Catalysed by apyrase: ENTPD3, ENTPD1, ENTPD8.
  UMP => Uridine. UMP + H2O <=> Uridine + Orthophosphate (R00963, EC 3.1.3.5). Catalysed by 5'-nucleotidase: NT5M, NT5C, NT5C2, NT5C1A, NT5DC4, NT5C1B.
  Uridine => UMP. ATP + Uridine <=> ADP + UMP (R00964, EC 2.7.1.48). Catalysed by uridine kinase: UCK2 (133237538), UCK1 (133257667), UCKL1 (133259390).
  Uridine => UMP. GTP + Uridine <=> GDP + UMP (R00968, EC 2.7.1.48). Catalysed by uridine kinase: UCK2, UCK1, UCKL1.
  Uridine <=> Uracil. Uridine + Orthophosphate <=> Uracil + alpha-D-Ribose 1-phosphate (R01876, EC 2.4.2.3). Catalysed by uridine phosphorylase: UPP1 (133245798), UPP2 (133259656).
  CMP => Cytidine. CMP + H2O <=> Cytidine + Orthophosphate (R00511, EC 3.1.3.5). Catalysed by 5'-nucleotidase: NT5M, NT5C, NT5C2, NT5C1A, NT5DC4, NT5C1B.
  Cytidine => CMP. ATP + Cytidine <=> ADP + CMP (R00513, EC 2.7.1.48). Catalysed by uridine kinase: UCK2, UCK1, UCKL1.
  CMP <=> CDP. ATP + CMP <=> ADP + CDP (R00512, EC 2.7.4.14). Catalysed by UMP-CMP kinase: CMPK1.
  Cytidine => CMP. GTP + Cytidine <=> GDP + CMP (R00517, EC 2.7.1.48). Catalysed by uridine kinase: UCK2, UCK1, UCKL1.
  Cytidine => Uridine. Cytidine + H2O <=> Uridine + Ammonia (R01878, EC 3.5.4.5). Catalysed by cytidine deaminase: CDA (133234147).
  dCTP => dCMP. dCTP + H2O <=> dCMP + Diphosphate (R01668, EC 3.6.1.12). Catalysed by dCTP diphosphatase: DCTPP1 (133238490).
  dUMP => dUDP. ATP + dUMP <=> ADP + dUDP (R02098, EC 2.7.4.9). Catalysed by dTMP kinase: DTYMK.
  dUMP => Deoxyuridine. dUMP + H2O <=> Deoxyuridine + Orthophosphate (R02102, EC 3.1.3.5, 3.1.3.89). Catalysed by 5'-nucleotidase: NT5M, NT5C, NT5C2, NT5C1A, NT5DC4, NT5C1B; 5'-deoxynucleotidase: HDDC2.
  Deoxyuridine => dUMP. ATP + Deoxyuridine <=> ADP + dUMP (R02099, EC 2.7.1.21). Catalysed by thymidine kinase: TK1 (133232812).
  dCMP => Deoxycytidine. dCMP + H2O <=> Deoxycytidine + Orthophosphate (R01664, EC 3.1.3.5, 3.1.3.89). Catalysed by 5'-nucleotidase: NT5M, NT5C, NT5C2, NT5C1A, NT5DC4, NT5C1B; 5'-deoxynucleotidase: HDDC2.
  Deoxycytidine => dCMP. ATP + Deoxycytidine <=> ADP + dCMP (R01666, EC 2.7.1.74). Catalysed by deoxycitidine/deoxyadenosine/deoxyguanosine kinase: DCK.
  dCMP <=> dCDP. ATP + dCMP <=> ADP + dCDP (R01665, EC 2.7.4.14). Catalysed by UMP-CMP kinase: CMPK1.
  Deoxycytidine => Deoxyuridine. Deoxycytidine + H2O <=> Deoxyuridine + Ammonia (R02485, EC 3.5.4.5). Catalysed by cytidine deaminase: CDA.
  dTMP => Thymidine. dTMP + H2O <=> Thymidine + Orthophosphate (R01569, EC 3.1.3.5, 3.1.3.89). Catalysed by 5'-nucleotidase: NT5M, NT5C, NT5C2, NT5C1A, NT5DC4, NT5C1B; 5'-deoxynucleotidase: HDDC2.
  Thymidine => dTMP. ATP + Thymidine <=> ADP + dTMP (R01567, EC 2.7.1.21). Catalysed by thymidine kinase: TK1.
  dTDP => dTMP. dTDP + H2O <=> dTMP + Orthophosphate (R02092, EC 3.6.1.5). Catalysed by apyrase: ENTPD3, ENTPD1, ENTPD8.
  dTTP => dTDP. dTTP + H2O <=> dTDP + Orthophosphate (R02095, EC 3.6.1.5). Catalysed by apyrase: ENTPD3, ENTPD1, ENTPD8.
  dTTP => dTMP. dTTP + H2O <=> dTMP + Diphosphate (R11323, EC 3.6.1.9). Catalysed by ectonucleotide pyrophosphatase/phosphodiesterase family member 1/3: ENPP3 (133254025), ENPP1 (133254026).
  Adenosine <=> AMP. ATP + Adenosine <=> ADP + AMP (R00185, EC 2.7.1.20). Catalysed by adenosine kinase: ADK (133240648).
  Xanthosine 5'-phosphate => Xanthosine. Xanthosine 5'-phosphate + H2O <=> Xanthosine + Orthophosphate (R02719, EC 3.1.3.5). Catalysed by 5'-nucleotidase: NT5M, NT5C, NT5C2, NT5C1A, NT5DC4, NT5C1B.
  ATP => ADP. ATP + H2O <=> ADP + Orthophosphate (R00086, EC 3.6.1.15, 3.6.1.5). Catalysed by apyrase: ENTPD3, ENTPD1, ENTPD8; nucleoside-triphosphatase: NTPCR (133240310).
  ATP => AMP. ATP + H2O <=> AMP + Diphosphate (R00087, EC 3.6.1.9). Catalysed by ectonucleotide pyrophosphatase/phosphodiesterase family member 1/3: ENPP3, ENPP1.
  GTP => GDP. GTP + H2O <=> GDP + Orthophosphate (R00335, EC 3.6.1.5). Catalysed by apyrase: ENTPD3, ENTPD1, ENTPD8.
  GTP => GMP. GTP + H2O <=> GMP + Diphosphate (R00426, EC 3.6.1.9). Catalysed by ectonucleotide pyrophosphatase/phosphodiesterase family member 1/3: ENPP3, ENPP1.
  UTP => UDP. UTP + H2O <=> UDP + Orthophosphate (R00159, EC 3.6.1.5). Catalysed by apyrase: ENTPD3, ENTPD1, ENTPD8.
  UTP => UMP. UTP + H2O <=> UMP + Diphosphate (R00662, EC 3.6.1.9). Catalysed by ectonucleotide pyrophosphatase/phosphodiesterase family member 1/3: ENPP3, ENPP1.
  CTP => CMP. CTP + H2O <=> CMP + Diphosphate (R00515, EC 3.6.1.9). Catalysed by ectonucleotide pyrophosphatase/phosphodiesterase family member 1/3: ENPP3, ENPP1.
  CTP => CDP. CTP + H2O <=> CDP + Orthophosphate (R00569, EC 3.6.1.5). Catalysed by apyrase: ENTPD3, ENTPD1, ENTPD8.
  dIDP <=> dITP. ATP + dIDP <=> ADP + dITP (R03530, EC 2.7.4.6). Catalysed by nucleoside-diphosphate kinase: NME7, NME2, NME1, NME6, NME4, NME3.
  2'-Deoxyinosine 5'-phosphate => Deoxyinosine. 2'-Deoxyinosine 5'-phosphate + H2O <=> Deoxyinosine + Orthophosphate (R12958, EC 3.1.3.5, 3.1.3.89). Catalysed by 5'-nucleotidase: NT5M, NT5C, NT5C2, NT5C1A, NT5DC4, NT5C1B; 5'-deoxynucleotidase: HDDC2.
  dIDP => 2'-Deoxyinosine 5'-phosphate. dIDP + H2O <=> 2'-Deoxyinosine 5'-phosphate + Orthophosphate (R10235, EC 3.6.1.64). Catalysed by U8 snoRNA-decapping enzyme: NUDT16 (133250359).
  ITP => IDP. ITP + H2O <=> IDP + Orthophosphate (R00719, EC 3.6.1.5). Catalysed by apyrase: ENTPD3, ENTPD1, ENTPD8.
  IDP <=> ITP. ATP + IDP <=> ADP + ITP (R00722, EC 2.7.4.6). Catalysed by nucleoside-diphosphate kinase: NME7, NME2, NME1, NME6, NME4, NME3.
  IDP => IMP. IDP + H2O <=> IMP + Orthophosphate (R00961, EC 3.6.1.5, 3.6.1.6, 3.6.1.64). Catalysed by apyrase: ENTPD3, ENTPD1, ENTPD8; ectonucleoside triphosphate diphosphohydrolase 5/6: ENTPD5, ENTPD6; soluble calcium-activated nucleotidase 1: CANT1; ectonucleoside triphosphate diphosphohydrolase 4: ENTPD4; U8 snoRNA-decapping enzyme: NUDT16.
  dAMP <=> dADP. ATP + dAMP <=> ADP + dADP (R01547, EC 2.7.4.3). Catalysed by adenylate kinase: AK6.
  dAMP => Deoxyadenosine. dAMP + H2O <=> Deoxyadenosine + Orthophosphate (R02088, EC 3.1.3.5, 3.1.3.89). Catalysed by 5'-nucleotidase: NT5M, NT5C, NT5C2, NT5C1A, NT5DC4, NT5C1B; 5'-deoxynucleotidase: HDDC2.
  Deoxyadenosine => dAMP. ATP + Deoxyadenosine <=> ADP + dAMP (R02089, EC 2.7.1.76). Catalysed by deoxycitidine/deoxyadenosine/deoxyguanosine kinase: DCK.

Modules complete in this genome:
  Adenine ribonucleotide biosynthesis, IMP => ADP,ATP (M00049)
  Pyrimidine ribonucleotide biosynthesis, UMP => UDP/UTP,CDP/CTP (M00052)
  Deoxyribonucleotide biosynthesis, ADP/GDP/CDP/UDP => dATP/dGTP/dCTP/dUTP (M00053)
